Phosphatidylcholine Biosynthesis PC(20:3(5Z,8Z,11Z)/22:1(13Z)) (SMP0070318, PW071334)

Organism: Mus musculus
Category: Metabolite Pathway / Metabolic

Steps:
1. PS(20:3(5Z,8Z,11Z)/22:1(13Z)) => PE(20:3(5Z,8Z,11Z)/22:1(13Z)) + Carbon dioxide; catalyst: Phosphatidylserine decarboxylase proenzyme, mitochondrial (Pisd)
2. Transport: PE(20:3(5Z,8Z,11Z)/22:1(13Z)) [Endoplasmic Reticulum Membrane] => PE(20:3(5Z,8Z,11Z)/22:1(13Z)) [Mitochondrial membrane]
3. Transport: PE(20:3(5Z,8Z,11Z)/22:1(13Z)) [Mitochondrial Inner Membrane] => PE(20:3(5Z,8Z,11Z)/22:1(13Z)) [Mitochondrial membrane]
4. PE(20:3(5Z,8Z,11Z)/22:1(13Z)) + S-Adenosylmethionine => S-Adenosylhomocysteine + PE-NMe(20:3(5Z,8Z,11Z)/22:1(13Z)); catalyst: Phosphatidylethanolamine N-methyltransferase (Pemt)
5. PE-NMe(20:3(5Z,8Z,11Z)/22:1(13Z)) + S-Adenosylmethionine => S-Adenosylhomocysteine + PE-NMe2(20:3(5Z,8Z,11Z)/22:1(13Z)); catalyst: Phosphatidylethanolamine N-methyltransferase (Pemt); EC 2.1.1.71
6. PE-NMe2(20:3(5Z,8Z,11Z)/22:1(13Z)) + S-Adenosylmethionine => S-Adenosylhomocysteine + PC(20:3(5Z,8Z,11Z)/22:1(13Z)); catalyst: Phosphatidylethanolamine N-methyltransferase (Pemt); EC 2.1.1.71
7. Transport: PC(20:3(5Z,8Z,11Z)/22:1(13Z)) [Endoplasmic Reticulum Membrane] => PC(20:3(5Z,8Z,11Z)/22:1(13Z)) [Mitochondrial membrane]
8. Ethanolamine + Adenosine triphosphate => Adenosine diphosphate + Hydrogen Ion + O-Phosphoethanolamine; catalyst: Choline kinase alpha (Chka); EC 2.7.1.82
9. Cytidine triphosphate + O-Phosphoethanolamine => CDP-Ethanolamine + Pyrophosphate; catalyst: Ethanolamine-phosphate cytidylyltransferase (Pcyt2); EC 2.7.7.14
10. CDP-Ethanolamine + DG(20:3(5Z,8Z,11Z)/22:1(13Z)/0:0) => Cytidine monophosphate + PE(20:3(5Z,8Z,11Z)/22:1(13Z)); catalyst: Choline/ethanolaminephosphotransferase 1 (Cept1)
11. Choline + Adenosine triphosphate => Adenosine diphosphate + Phosphorylcholine; catalyst: Choline kinase alpha (Chka)
12. Cytidine triphosphate + Phosphorylcholine => CDP-Choline + Pyrophosphate; catalyst: Choline-phosphate cytidylyltransferase A (Pcyt1a); EC 2.7.7.15
13. CDP-Choline + DG(20:3(5Z,8Z,11Z)/22:1(13Z)/0:0) => Cytidine monophosphate + Hydrogen Ion + PC(20:3(5Z,8Z,11Z)/22:1(13Z)); catalyst: Choline/ethanolaminephosphotransferase 1 (Cept1)

Proteins:
Choline-phosphate cytidylyltransferase A (Pcyt1a, P49586); Ethanolamine-phosphate cytidylyltransferase (Pcyt2, Q922E4); Choline kinase alpha (Chka, O54804); Choline/ethanolaminephosphotransferase 1 (Cept1, Q8BGS7); Phosphatidylethanolamine N-methyltransferase (Pemt, Q61907); Phosphatidylserine decarboxylase proenzyme, mitochondrial (Pisd, Q8BSF4)

Metabolites:
Adenosine diphosphate; Adenosine triphosphate; CDP-Choline; CDP-Ethanolamine; Carbon dioxide; Choline; Cytidine monophosphate; Cytidine triphosphate; DG(20:3(5Z,8Z,11Z)/22:1(13Z)/0:0); Ethanolamine; Hydrogen Ion; O-Phosphoethanolamine; PC(20:3(5Z,8Z,11Z)/22:1(13Z)); PE(20:3(5Z,8Z,11Z)/22:1(13Z)); PE-NMe(20:3(5Z,8Z,11Z)/22:1(13Z)); PE-NMe2(20:3(5Z,8Z,11Z)/22:1(13Z)); PS(20:3(5Z,8Z,11Z)/22:1(13Z)); Phosphorylcholine; Pyrophosphate; S-Adenosylhomocysteine; S-Adenosylmethionine

Summary:
Phosphatidylcholines (PC) are a class of phospholipids that incorporate a phosphocholine headgroup into a diacylglycerol backbone. They are the most abundant phospholipid in eukaryotic cell membranes and has both structural and signalling roles. In eukaryotes, there exist two phosphatidylcholine biosynthesis pathways: the Kennedy pathway and the methylation pathway. The Kennedy pathway begins with the direct phosphorylation of free choline into phosphocholine followed by conversion into CDP-choline and subsequently phosphatidylcholine. It is the major synthesis route in animals. The methylation pathway involves the 3 successive methylations of phosphatidylethanolamine to form phosphatidylcholine. The first reaction of the Kennedy pathway involves the cytosol-localized enzyme choline/ethanolamine kinase catalyzing the conversion of choline into phosphocholine. Second, choline-phosphate cytidylyltransferase, localized to the endoplasmic reticulum membrane, catalyzes the conversion of phosphocholine to CDP-choline. Last, choline/ethanolaminephosphotransferase catalyzes phosphatidylcholine biosynthesis from CDP-choline. It requires either magnesium or manganese ions as cofactors. A parallel Kennedy pathway forms phosphatidylethanolamine from ethanolamine - the only difference being a different enzyme, ethanolamine-phosphate cytidylyltransferase, catalyzing the second step. Phosphatidylethanolamine is also synthesized from phosphatidylserine in the mitochondrial membrane by phosphatidylserine decarboxylase. Phosphatidylethanolamine funnels into the methylation pathway in which phosphatidylethanolamine N-methyltransferase (PEMT) then catalyzes three sequential N-methylation steps to convert phosphatidylethanolamine to phosphatidylcholine. PEMT uses S-adenosyl-L-methionine as a methyl donor.

References:
PMID 15489334, PMID 21183079, PMID 19468303, PMID 15161093, PMID 12693553